One subsystem of AGORA2 Escherichia coli O111 H8 str CVM9602, a genome-scale metabolic model of Escherichia coli O111 H8 str CVM9602, version 2.01: 3 reactions and 7 genes.

1. Superoxide Dismutase, EC 1.15.1.1
   2 H+ + 2 superoxide -> Hydrogen peroxide + O2  (cytosol)
   Genes: BC49_RS16350 or BC49_RS02830 or (BC49_RS02870 or BC49_RS18685)

2. hydrogen peroxide reductase (thioredoxin), EC 1.11.1.7
   Hydrogen peroxide + Reduced thioredoxin -> 2 H2O + Oxidized thioredoxin  (cytosol)
   Genes: BC49_RS17805

3. Hydrogen-Peroxide:Hydrogen-Peroxide Oxidoreductase Ec:1.11.1.6
   2 Hydrogen peroxide -> 2 H2O + O2  (cytosol)
   Genes: BC49_RS20025 or BC49_RS09620

Genes: BC49_RS16350, BC49_RS02830, BC49_RS02870, BC49_RS18685, BC49_RS17805, BC49_RS20025, BC49_RS09620

Subsystem: ROS detoxification